D-Glutamine and D-glutamate metabolism in Limosilactobacillus reuteri
Subsystem of Lactobacillus reuteri strain KLR1001 (Tjmoutinho/Lactobacillus), a genome-scale metabolic model of Limosilactobacillus reuteri. It holds 3 reactions and 4 genes.
The model file names no subsystems; reactions are grouped by the subsystem or pathway that their identifiers have in BiGG, VMH, KEGG or MetaCyc, so a group may be only a fragment of its pathway.

- L-Glutamate <-> D-Glutamate in the cytosol. glutamate racemase (EC 5.1.1.3), encoded by (1598_._292_._peg_._1236 or 1598_._292_._peg_._1286) or 1598_._292_._peg_._1591.
- ATP + D-Glutamate + UDP-N-acetylmuramoyl-L-alanine -> ADP + Phosphate + H+ + UDP-N-acetylmuramoyl-L-alanyl-D-glutamate in the cytosol. UDP-N-acetylmuramoyl-L-alanine:D-glutamate ligase(ADP-forming) (EC 6.3.2.9), encoded by 1598_._292_._peg_._1814.
- ATP + L-Alanine + UDP-MurNAc -> ADP + Phosphate + H+ + UDP-N-acetylmuramoyl-L-alanine in the cytosol. UDP-N-acetylmuramate:L-alanine ligase (ADP-forming) (EC 6.3.2.8), no gene assigned.

Genes: 1598_._292_._peg_._1814, 1598_._292_._peg_._1236, 1598_._292_._peg_._1286, 1598_._292_._peg_._1591